KBase model GCF_000801295.1: Fatty Acid Degradation
Organism: endosymbiont of unidentified scaly snail isolate Monju
4 reactions and 2 genes.
The model file names no subsystems; reactions are grouped by the subsystem or pathway that their identifiers have in BiGG, VMH, KEGG or MetaCyc, so a group may be only a fragment of its pathway.

1. (S)-3-Hydroxybutanoyl-CoA:NAD+ oxidoreductase (rxn01451_c0), EC 1.1.1.211, 1.1.1.35
   NAD + (S)-3-Hydroxybutyryl-CoA ⇌ NADH + H+ + Acetoacetyl-CoA  (cytosol)
   Genes: EBS_RS06035

2. Acetyl-CoA:acetyl-CoA C-acetyltransferase (rxn00178_c0), EC 2.3.1.9
   2 Acetyl-CoA ⇌ CoA + Acetoacetyl-CoA  (cytosol)
   Genes: EBS_RS08880 or EBS_RS08880

3. (S)-3-Hydroxybutanoyl-CoA 3-epimerase (rxn02345_c0), EC 5.1.2.3
   (S)-3-Hydroxybutyryl-CoA ⇌ (R)-3-Hydroxybutanoyl-CoA  (cytosol)
   Genes: EBS_RS06035

4. (S)-3-Hydroxybutanoyl-CoA hydro-lyase (rxn02167_c0), EC 4.2.1.-, 4.2.1.17, 4.2.1.55
   (S)-3-Hydroxybutyryl-CoA ⇌ H2O + Crotonyl-CoA  (cytosol)
   Genes: EBS_RS06035

Genes: EBS_RS06035, EBS_RS08880